Propanoate metabolism in [Clostridium] sp. CAG:349 (metagenomic species pangenome msp_0854)
Subsystem of Gut microbiome atlas model msp_0854, a genome-scale metabolic model of [Clostridium] sp. CAG:349 (metagenomic species pangenome msp_0854). It holds 4 reactions.
The model file names no subsystems; reactions are grouped by the subsystem or pathway that their identifiers have in BiGG, VMH, KEGG or MetaCyc, so a group may be only a fragment of its pathway.

1. Propinol adenylate:CoA ligase (AMP-forming), EC 6.2.1.1, 6.2.1.17
   CoA + Propionyladenylate => AMP + Propionyl-CoA  (cytosol)

2. acetyl-CoA:phosphate acetyltransferase, EC 2.3.1.8
   Phosphate + H+ + Propionyl-CoA <=> CoA + Propionyl phosphate  (cytosol)

3. ATP:acetate phosphotransferase, EC 2.7.2.1, 2.7.2.15
   ADP + Propionyl phosphate => ATP + H+ + Propionate  (cytosol)

4. Propanoate:CoA ligase (AMP-forming), EC 6.2.1.1, 6.2.1.17
   PPi + Propionyladenylate => ATP + H+ + Propionate  (cytosol)